SRR9205705.asm1 (Gibbons-Lab/2021_microbiome_course_data): Histidine metabolism
Organism: an organism or community that the file does not name
20 reactions and 15 genes.
The model file names no subsystems; reactions are grouped by the subsystem or pathway that their identifiers have in BiGG, VMH, KEGG or MetaCyc, so a group may be only a fragment of its pathway.

1. N-Formyl-L-glutamate amidohydrolase (NFORGLUAH), EC 3.5.1.68
   N-Formyl-L-glutamate + H2O => Formate + L-Glutamate + H+  (cytosol)

2. Histidinol-phosphate transaminase (HSTPT), EC 2.6.1.9
   L-Glutamate + 3-(Imidazol-4-yl)-2-oxopropyl phosphate => 2-Oxoglutarate + L-Histidinol phosphate  (cytosol)
   Genes: k141_37_30

3. Histidinol-phosphatase (HISTP), EC 3.1.3.15
   H2O + L-Histidinol phosphate => L-Histidinol + Phosphate  (cytosol)
   Genes: k141_37_31 or k141_59_19

4. Histidinol dehydrogenase, cytosol (HDH), EC 1.1.1.23
   H2O + L-Histidinol + 2 NAD+ => 3 H+ + L-Histidine + 2 NADH  (cytosol)
   Genes: k141_37_29

5. Histidase r (HISDr), EC 4.3.1.3
   L-Histidine => Ammonium + Urocanate  (cytosol)
   Genes: k141_47_15

6. Urocanase (URCN), EC 4.2.1.49
   H2O + Urocanate => 4-Imidazolone-5-propanoate  (cytosol)
   Genes: k141_47_14

7. 4 Imidazolone 5 propanoate propionase (4IZ5PPH)
   4-Imidazolone-5-propanoate + H2O => N-Formimino-L-glutamate  (cytosol)
   Genes: k141_47_16

8. N Formimino L glutamate formiminohydrolase (NFLGLNH)
   H2O + N-Formimino-L-glutamate => Formamide + L-Glutamate  (cytosol)

9. Imidazolonepropionase (IZPN), EC 3.5.2.7
   4-Imidazolone-5-propanoate + H2O => N-Formimidoyl-L-glutamate  (cytosol)
   Genes: k141_47_16

10. Formimidoyltransferase cyclodeaminase (GluForTx), EC 2.1.2.5, 4.3.1.4
   N-Formimidoyl-L-glutamate + 5,6,7,8-Tetrahydrofolate => 5-Formiminotetrahydrofolate + L-Glutamate  (cytosol)
   Genes: k141_47_13

11. Histidinol dehydrogenase (HISTD), EC 1.1.1.23
   H2O + L-Histidinol + 2 NAD+ => 3 H+ + L-Histidine + 2 NADH  (cytosol)
   Genes: k141_37_29

12. Histidinol dehydrogenase step (Histidinal forming) (HISTDa)
   L-Histidinol + NAD+ <=> H+ + L-histidinal + NADH  (cytosol)
   Genes: k141_37_29

13. Histidinol dehydrogenase (histidine forming) (HISTDb)
   H2O + L-histidinal + NAD+ => 2 H+ + L-Histidine + NADH  (cytosol)
   Genes: k141_37_29

14. Phosphoribosylpyrophosphate synthetase (PRPPS), EC 2.7.6.1
   ATP + Alpha-D-Ribose 5-phosphate <=> AMP + H+ + 5-Phospho-alpha-D-ribose 1-diphosphate  (cytosol)
   Genes: k141_75_34

15. ATP phosphoribosyltransferase (ATPPRT), EC 2.4.2.17
   ATP + 5-Phospho-alpha-D-ribose 1-diphosphate => Diphosphate + 1-(5-Phosphoribosyl)-ATP  (cytosol)
   Genes: k141_37_28

16. Phosphoribosyl-ATP pyrophosphatase (PRATPP), EC 3.6.1.31
   H2O + 1-(5-Phosphoribosyl)-ATP => H+ + Diphosphate + 1-(5-Phosphoribosyl)-AMP  (cytosol)
   Genes: k141_37_29 or k141_37_35 or k141_59_63

17. Phosphoribosyl-AMP cyclohydrolase (PRAMPC), EC 3.5.4.19
   H2O + 1-(5-Phosphoribosyl)-AMP => 1-(5-Phosphoribosyl)-5-[(5-phosphoribosylamino)methylideneamino]imidazole-4-carboxamide  (cytosol)
   Genes: k141_37_29 or k141_37_35

18. 1-(5-phosphoribosyl)-5-[(5-phosphoribosylamino)methylideneamino)imidazole-4-carboxamide isomerase (PRMICI), EC 5.3.1.16
   1-(5-Phosphoribosyl)-5-[(5-phosphoribosylamino)methylideneamino]imidazole-4-carboxamide <=> 5-[(5-phospho-1-deoxyribulos-1-ylamino)methylideneamino]-1-(5-phosphoribosyl)imidazole-4-carboxamide  (cytosol)
   Genes: k141_37_33 or k141_37_34

19. Imidazole-glycerol-3-phosphate synthase (IG3PS), EC 2.4.2.-, 4.1.3.-
   L-Glutamine + 5-[(5-phospho-1-deoxyribulos-1-ylamino)methylideneamino]-1-(5-phosphoribosyl)imidazole-4-carboxamide => 5-Amino-1-(5-Phospho-D-ribosyl)imidazole-4-carboxamide + D-erythro-1-(Imidazol-4-yl)glycerol 3-phosphate + L-Glutamate + H+  (cytosol)
   Genes: k141_37_32 or k141_37_34 or (k141_37_32 and k141_37_34)

20. Imidazoleglycerol-phosphate dehydratase (IGPDH), EC 4.2.1.19
   D-erythro-1-(Imidazol-4-yl)glycerol 3-phosphate => H2O + 3-(Imidazol-4-yl)-2-oxopropyl phosphate  (cytosol)
   Genes: k141_37_31

Genes: k141_47_16, k141_37_28, k141_47_13, k141_37_29, k141_47_15, k141_37_31, k141_59_19, k141_37_30, k141_37_32, k141_37_34, k141_37_35, k141_59_63, k141_37_33, k141_75_34, k141_47_14